Pathway: Quorum sensing - Thermococcus sp. P6
KEGG pathway thy02024
Organism: Thermococcus sp. P6 (Prokaryotes > Archaea > Methanobacteriota > Thermococcus)
The steps and any description are KEGG's general ones. This genome's genes are matched to them by orthology.
Class: Cellular Processes > Cellular community - prokaryotes

Genes
  A3L12_03050: riboflavin biosynthesis protein RibD [K11752; EC 3.5.4.26, 1.1.1.193]
  A3L12_01195: DNA-binding protein [K02035]
  A3L12_02510: peptide ABC transporter substrate-binding protein [K02035]
  A3L12_01190: peptide ABC transporter permease [K02033]
  A3L12_02515: peptide ABC transporter permease [K02033]
  A3L12_01185: peptide ABC transporter permease [K02034]
  A3L12_02520: peptide transporter [K02034]
  A3L12_01180: dipeptide/oligopeptide/nickel ABC transporter ATP-binding protein [K02031]
  A3L12_02525: dipeptide/oligopeptide/nickel ABC transporter ATP-binding protein [K02031]
  A3L12_01175: oligopeptide ABC transporter ATP-binding protein [K02032]
  A3L12_02530: oligopeptide ABC transporter ATP-binding protein [K02032]
  A3L12_00710: preprotein translocase subunit SecY [K03076]
  A3L12_05295: signal recognition particle-docking protein FtsY [K03110]
  A3L12_00870: signal recognition particle [K03106; EC 3.6.5.4]
